AGORA2 Enterococcus faecalis V583: Glutamate metabolism
Organism: Enterococcus faecalis V583
6 reactions and 5 genes.

1. glutamate racemase, EC 5.1.1.3
   D-Glutamate <=> L-glutamate  (cytosol)
   Genes: 226185.9.1047.peg

2. L-Alanine Transaminase, EC 2.6.1.2
   2-Oxoglutarate + L-alanine <=> L-glutamate + Pyruvate  (cytosol)
   Genes: 226185.9.1231.peg

3. Glutamine Synthetase, EC 6.3.1.2
   ATP + L-glutamate + Ammonium => ADP + L-glutamine + proton + hydrogenphosphate  (cytosol)
   Genes: 226185.9.2025_18.peg

4. L-Glutamate:NADP+ oxidoreductase (transaminating), EC 1.4.1.13
   2 L-glutamate + Nicotinamide adenine dinucleotide phosphate <=> 2-Oxoglutarate + L-glutamine + proton + Nicotinamide adenine dinucleotide phosphate - reduced  (cytosol)
   Genes: 6666666.59017.peg.2448 or 6666666.59017.peg.2468

5. glutamate synthase (NADPH), EC 1.4.1.13
   2-Oxoglutarate + L-glutamine + proton + Nicotinamide adenine dinucleotide phosphate - reduced => 2 L-glutamate + Nicotinamide adenine dinucleotide phosphate  (cytosol)
   Genes: 6666666.59017.peg.2448

6. 1-pyrroline-5-carboxylate dehydrogenase, EC 1.5.1.12
   1-Pyrroline-5-carboxylate + 2 Water + Nicotinamide adenine dinucleotide => L-glutamate + proton + Nicotinamide adenine dinucleotide - reduced  (cytosol)

Genes: 226185.9.1231.peg, 226185.9.2025_18.peg, 6666666.59017.peg.2448, 6666666.59017.peg.2468, 226185.9.1047.peg